Exchange and demand reactions in Lactobacillus iners
Subsystem of Lactobacillus iners UPII 143-D (Tjmoutinho/Lactobacillus), a genome-scale metabolic model of Lactobacillus iners. It holds 93 reactions.

Boundary reactions, extracellular, both ways: L-methionine R-oxide; Glycine; H+; L-alanylglycine; ala-L-Thr-L; PPi; ala-L-glu-L; Salicin; GLUM; D-Fructose; Glycerol-3-phosphate; H2O; D-Mannitol; Cys-Gly; Maltose; Glycerol; Gly-Met; Phosphate; L-Methionine; Zn2+; ala-L-asp-L; Sucrose; Dulcose; Gly-Phe; D-Serine; L-Glutamate; GABA; L-Serine; D-Methionine; N-Acetyl-D-glucosamine; Butyro-betaine; Gly-Cys; Ursin; XAN; Gly-Gln; Allantoin; Riboflavin; Sorbitol; D-Alanine; Cytosine; Mg; D-Mannose; Thiamin; BET; Gly-Tyr; fe3; Na+; ARSENOBETAINE; L-Methionine S-oxide; Ala-Leu; gly-asp-L; D-Glucose; TRHL; HYXN; crotonobetaine; gly-pro-L; Gly-Leu; Mn2+; O2; gly-glu-L; Ala-Gln; Uracil; met-L-ala-L; gly-asn-L; K+; Ala-His; CO2; Ca2+; L-Lysine; CoA; ocdca; Folate; Putrescine; Guanosine; Cu2+; L-Isoleucine; Thymidine; L-Tryptophan; NADP; Dephospho-CoA; L-Valine; Sulfate; Cl-; Co2+; L-Arginine; 4-Hydroxybenzoate; meso-2,6-Diaminopimelate; Adenosine; Deoxyadenosine; Spermidine; Heme; Menaquinone 7.
Boundary reactions, cytosol, both ways: Biomass.